A KEGG organism pathway
Organism: Francisella tularensis subsp. tularensis SCHU S4 NR-28534 (Prokaryotes > Bacteria > other Gammaproteobacteria > Francisella)
Projected from a reference pathway through KEGG orthologs, so not all of it need apply to this organism.

## Reactions
* L-Leucine <=> 4-Methyl-2-oxopentanoate. L-Leucine + 2-Oxoglutarate <=> 4-Methyl-2-oxopentanoate + L-Glutamate (R01090, EC 2.6.1.42). Catalysed by branched-chain amino acid aminotransferase: ilvE (RO31_0287).
* Enzyme N6-(dihydrolipoyl)lysine => Enzyme N6-(lipoyl)lysine. Enzyme N6-(dihydrolipoyl)lysine + NAD+ <=> Enzyme N6-(lipoyl)lysine + NADH + H+ (R07618, EC 1.8.1.4). Catalysed by dihydrolipoyl dehydrogenase: lpdA (RO31_1741).
* 2-Methylacetoacetyl-CoA => Propanoyl-CoA + Acetyl-CoA. Propanoyl-CoA + Acetyl-CoA <=> CoA + 2-Methylacetoacetyl-CoA (R00927, EC 2.3.1.16). Catalysed by acetyl-CoA acyltransferase: RO31_1795.
* Acetyl-CoA <=> Acetoacetyl-CoA. 2 Acetyl-CoA <=> CoA + Acetoacetyl-CoA (R00238, EC 2.3.1.16). Catalysed by acetyl-CoA acyltransferase: RO31_1795.
* (S)-3-Hydroxyisobutyrate <=> (S)-Methylmalonate semialdehyde. (S)-3-Hydroxyisobutyrate + NAD+ <=> (S)-Methylmalonate semialdehyde + NADH + H+ (R05066, EC 1.1.1.31). Catalysed by 3-hydroxyisobutyrate dehydrogenase: RO31_1964.
* L-Valine <=> 3-Methyl-2-oxobutanoic acid. L-Valine + 2-Oxoglutarate <=> 3-Methyl-2-oxobutanoic acid + L-Glutamate (R01214, EC 2.6.1.42). Catalysed by branched-chain amino acid aminotransferase: ilvE.
* L-Isoleucine <=> (S)-3-Methyl-2-oxopentanoic acid. L-Isoleucine + 2-Oxoglutarate <=> (S)-3-Methyl-2-oxopentanoic acid + L-Glutamate (R02199, EC 2.6.1.42). Catalysed by branched-chain amino acid aminotransferase: ilvE.

The pathway described above: Valine, leucine and isoleucine degradation - Francisella tularensis subsp. tularensis SCHU S4 NR-28534
KEGG pathway ftq00280
Class: Metabolism > Amino acid metabolism
